Methane metabolism in an organism or community that the file does not name
Subsystem of 2014_06_18_model (marichards/methanococcus), a genome-scale metabolic model of an organism or community that the file does not name. It holds 14 reactions and 33 genes.
The model file names no subsystems; reactions are grouped by the subsystem or pathway that their identifiers have in BiGG, VMH, KEGG or MetaCyc, so a group may be only a fragment of its pathway.

1. (2R)-O-phospho-3-sulfolactate sulfo-lyase, EC 4.4.1.19
   Sulfite + Phosphoenolpyruvate → 2R-Phosphosulfolactate  (cytosol)
   Genes: mmp0273

2. (R)-2-phospho-3-sulfolactate phosphohydrolase, EC 3.1.3.71
   H2O + 2R-Phosphosulfolactate → H + Phosphate + (2R)-3-sulfolactate  (cytosol)
   Genes: mmp0161

3. D-Fructose-1,6-bisphosphate D-glyceraldehyde-3-phosphate-lyase, EC 4.1.2.13
   D-fructose-1_6-bisphosphate ⇌ Glycerone-phosphate + Glyceraldehyde3-phosphate  (cytosol)
   Genes: mmp0293

4. D-Fructose-1,6-bisphosphate 1-phosphohydrolase, EC 3.1.3.11
   H2O + D-fructose-1_6-bisphosphate ⇌ H + Phosphate + D-fructose-6-phosphate  (cytosol)
   Genes: mmp0317

5. rxn03899, EC 1.14.13.148, 1.14.13.8
   H2O + NAD + CH33NO → NADH + O2 + CH33N  (cytosol)

6. sulfopyruvate carboxy-lyase, EC 4.1.1.79
   H + 3-sulfopyruvate → CO2 + sulfoacetaldehyde  (cytosol)
   Genes: mmp0411 or mmp1689

7. 5-Methyl-5,6,7,8-tetrahydromethanopterin:2-mercaptoethanesulfonate, EC 2.1.1.86
   5-Methyl-H4MPT [cytosol] + CoM [cytosol] + 2 Na [cytosol] ⇌ Methyl_CoM [cytosol] + H4MPT [cytosol] + 2 Na [extracellular space]
   Genes: mmp1565 or (mmp1564 or mmp1565) or mmp1567 or mmp1563 or mmp1562 or mmp1566 or mmp1560 or mmp1561

8. Formylmethanofuran:5,6,7,8-tetrahydromethanopterin, EC 2.3.1.101
   Methanofuran + 5-Formyl-H4MPT ⇌ H + H4MPT + Formylmethanofuran  (cytosol)
   Genes: mmp1609

9. 2-(Methylthio)ethanesulfonate:N-(7-thioheptanoyl)-3-O-, EC 2.8.4.1
   Methyl_CoM + HTP ⇌ CoM-S-S-CoB + EX_Methane  (cytosol)
   Genes: mmp1555 or mmp1559 or mmp1558

10. Coenzyme B:coenzyme M:methanophenazine oxidoreductase, EC 1.8.98.1
   CoM-S-S-CoB + Dihydromethanophenazine → CoM + Methanophenazine + HTP  (cytosol)
   Genes: (mmp01054 or mmp01154) or (mmp01155 or mmp01053) or (mmp01697 or mmp0825)

11. Hydrogen:(acceptor) oxidoreductase, EC 1.12.98.1
   H2 + Coenzyme_F420 ⇌ Reduced_coenzyme_F420  (cytosol)
   Genes: mmp820 or mmp1385 or mmp817 or mmp818 or mmp1384 or mmp1382

12. 5,10-Methylenetetrahydromethanopterin:coenzyme-F420 oxidoreductase, EC 1.5.98.2, 1.5.99.11
   Reduced_coenzyme_F420 + 5_10-Methylenetetrahydromethanopterin ⇌ 5-Methyl-H4MPT + Coenzyme_F420  (cytosol)
   Genes: mmp0058

13. 5,10-Methylenetetrahydromethanopterin:coenzyme-F420 oxidoreductase, EC 1.12.98.2, 1.5.98.1, 1.5.99.9
   H + Coenzyme_F420 + 5_10-Methylenetetrahydromethanopterin ⇌ H2 + Reduced_coenzyme_F420 + 5_10-Methenyltetrahydromethanopterin  (cytosol)
   Genes: mmp0127

14. 5,10-Methenyltetrahydromethanopterin 10-hydrolase (decyclizing), EC 3.5.4.27
   H2O + 5_10-Methenyltetrahydromethanopterin ⇌ H + 5-Formyl-H4MPT  (cytosol)
   Genes: mmp1191

Genes: mmp0273, mmp0293, mmp1565, mmp1564, mmp1567, mmp1563, mmp1562, mmp1566, mmp1560, mmp1561, mmp01054, mmp01154, mmp01155, mmp01053, mmp01697, mmp0825, mmp820, mmp1385, mmp817, mmp818, mmp1384, mmp1382, mmp0058, mmp1555, mmp1559, mmp1558, mmp0317, mmp1191, mmp0127, mmp1609, mmp0411, mmp1689, mmp0161